Chloroalkane and chloroalkene degradation in Listeria monocytogenes FSL R2-561
Subsystem of Path2Models BMID000000142416, a genome-scale metabolic model of Listeria monocytogenes FSL R2-561. It holds 2 reactions and 1 gene.
The model assigns no subsystems; reactions are grouped by the KEGG pathway of their KEGG reaction, so a group may be only a fragment of its pathway. Arrows are two-way because the pipeline did not curate directions.

- H(+) + NADH(2-) + trans-3-Chloroallyl aldehyde <=> 3-chloroprop-2-en-1-ol + NAD(+) in the intracellular. trans-3-Chloro-2-propene-1-ol:NAD+ oxidoreductase (EC 1.1.1.1), encoded by LMKG_00566.
- H(+) + NADH(2-) + cis-3-Chloroallyl aldehyde <=> cis-3-chloroprop-2-en-1-ol + NAD(+) in the intracellular. cis-3-chloro-2-propene-1-ol:NAD+ oxidoreductase (EC 1.1.1.1), encoded by LMKG_00566.